One subsystem of Faecimonas_sp017886705_corn_gapFilled_adapted (ParkinsonLab/Chicken_microbiome), a genome-scale metabolic model of an organism or community that the file does not name: 4 reactions and 1 gene.

1. 3-aminopropanal:NAD+ oxidoreductase, EC 1.2.1.19, 1.5.1.35
   2 H+ + NADH + beta-Alanine <=> H2O + NAD + 3-Aminopropanal  (cytosol)
   Genes: k141_131_7988_9412

2. glutarate-semialdehyde:NAD+ oxidoreductase, EC 1.2.1.20
   H2O + NAD + 5-Oxopentanoate <=> 2 H+ + NADH + Glutarate  (cytosol)
   Genes: k141_131_7988_9412

3. 4-aminobutanal:NAD+ 1-oxidoreductase, EC 1.2.1.19, 1.5.1.35
   H2O + NAD + 4-Aminobutanal => 2 H+ + NADH + GABA  (cytosol)
   Genes: k141_131_7988_9412

4. 1-pyrroline dehydrogenase, EC 1.2.1.19, 1.5.1.35
   2 H2O + NAD + 1-Pyrroline => 2 H+ + NADH + GABA  (cytosol)
   Genes: k141_131_7988_9412

Subsystem: L-lysine degradation I